Gut microbiome atlas model msp_0648: Terpenoid backbone biosynthesis
Organism: Holdemanella biformis (metagenomic species pangenome msp_0648)
17 reactions.
The model file names no subsystems; reactions are grouped by the subsystem or pathway that their identifiers have in BiGG, VMH, KEGG or MetaCyc, so a group may be only a fragment of its pathway.

1. (R)-Mevalonate:NAD+ oxidoreductase (CoA-acetylating) (rxn01500), EC 1.1.1.88
   2 NAD + CoA + Mevalonic acid <-> 2 NADH + 2 H+ + HMG-CoA  (cytosol)

2. ATP:(R)-mevalonate 5-phosphotransferase (rxn01607), EC 2.7.1.36
   ATP + Mevalonic acid -> ADP + 5-phosphomevalonate  (cytosol)

3. ATP:(R)-5-phosphomevalonate phosphotransferase (rxn02322), EC 2.7.4.2
   ATP + 5-phosphomevalonate <-> ADP + 5-diphosphomevalonate  (cytosol)

4. ATP:(R)-5-diphosphomevalonate carboxy-lyase (dehydrating) (rxn00829), EC 4.1.1.33
   ATP + 5-diphosphomevalonate -> ADP + Phosphate + CO2 + Isopentenyldiphosphate  (cytosol)

5. Isopentenyl-diphosphate delta3-delta2-isomerase (rxn00830), EC 5.3.3.2
   Isopentenyldiphosphate <-> DMAPP  (cytosol)

6. Dimethylallyl-diphosphate:isopentenyl-diphosphate (rxn01213), EC 2.5.1.1, 2.5.1.10, 2.5.1.29
   Isopentenyldiphosphate + DMAPP -> PPi + Geranyldiphosphate  (cytosol)

7. Geranyl-diphosphate:isopentenyl-diphosphate geranyltrans-transferase (rxn01466), EC 2.5.1.1, 2.5.1.10, 2.5.1.29
   Isopentenyldiphosphate + Geranyldiphosphate -> PPi + Farnesyldiphosphate  (cytosol)

8. trans,trans-Farnesyl-diphosphate:isopentenyl-diphosphate (rxn01486), EC 2.5.1.29
   Isopentenyldiphosphate + Farnesyldiphosphate -> PPi + Geranylgeranyl diphosphate  (cytosol)

9. decaprenyl synthase (rxn10785), EC 2.5.1.91
   7 Isopentenyldiphosphate + Farnesyldiphosphate -> 7 PPi + all trans Decaprenyl diphosphate  (cytosol)

10. di-trans,poly-cis-Decaprenyl-diphosphate:isopentenyl-diphosphate (rxn04308), EC 2.5.1.31
   7 Isopentenyldiphosphate + trans,trans,cis-Geranylgeranyl diphosphate -> 7 PPi + Bactoprenyl diphosphate  (cytosol)

11. CTP: 2-C-Methyl-D-erythritol 4-phosphate cytidylyltransferase (rxn03907), EC 2.7.7.60
   CTP + 2-C-methyl-D-erythritol4-phosphate <-> PPi + 4--cytidine5-diphospho-2-C-methyl-D-erythritol  (cytosol)

12. ATP: 4-(Cytidine 5'-diphospho)-2-C-methyl-D-erythritol (rxn03908), EC 2.7.1.148
   ATP + 4--cytidine5-diphospho-2-C-methyl-D-erythritol <-> ADP + 2-phospho-4--cytidine5-diphospho-2-C-methyl-D-erythritol  (cytosol)

13. 2-Phospho-4-(cytidine 5'-diphospho)-2-C-methyl-D-erythritol (rxn03910), EC 4.6.1.12
   CMP + 2-C-methyl-D-erythritol2-4-cyclodiphosphate -> 2-phospho-4--cytidine5-diphospho-2-C-methyl-D-erythritol  (cytosol)

14. 1-Deoxy-D-xylulose-5-phosphate isomeroreductase (rxn03958), EC 1.1.1.267
   NADP + 2-C-methyl-D-erythritol4-phosphate <-> NADPH + H+ + 1-deoxy-D-xylulose5-phosphate  (cytosol)

15. (E)-4-hydroxy-3-methylbut-2-en-1-yl-diphosphate:oxidized ferredoxinoxidoreductase (hydrating) (rxn14070), EC 1.17.7.1
   2-C-methyl-D-erythritol2-4-cyclodiphosphate + 2 Reducedferredoxin <-> H2O + 1-Hydroxy-2-methyl-2-butenyl 4-diphosphate + 2 Oxidizedferredoxin  (cytosol)

16. isopentenyl-diphosphate:NAD(P)+ oxidoreductase (rxn04113), EC 1.17.1.2
   NADPH + H+ + 1-Hydroxy-2-methyl-2-butenyl 4-diphosphate -> H2O + NADP + Isopentenyldiphosphate  (cytosol)

17. 1-hydroxy-2-methyl-2-(E)-butenyl 4-diphosphate reductase (dmpp) (rxn08352), EC 1.17.1.2
   NADH + H+ + 1-Hydroxy-2-methyl-2-butenyl 4-diphosphate -> H2O + NAD + DMAPP  (cytosol)